A KEGG organism pathway
Organism: Thermotoga sp. Cell2 (Prokaryotes > Bacteria > Thermotogota > Thermotoga)
The steps and any description are KEGG's general ones. This genome's genes are matched to them by orthology.
Only part of this genome's gene assignments is listed here.

[Reactions]
L-Aspartate => 4-Phospho-L-aspartate. ATP + L-Aspartate <=> ADP + 4-Phospho-L-aspartate (R00480, EC 2.7.2.4). Catalysed by aspartate kinase: CELL2_06640; bifunctional aspartokinase / homoserine dehydrogenase 1: CELL2_02025.
Pyruvate + L-Aspartate 4-semialdehyde => (2S,4S)-4-Hydroxy-2,3,4,5-tetrahydrodipicolinate. L-Aspartate 4-semialdehyde + Pyruvate <=> (2S,4S)-4-Hydroxy-2,3,4,5-tetrahydrodipicolinate + H2O (R10147, EC 4.3.3.7). Catalysed by 4-hydroxy-tetrahydrodipicolinate synthase: CELL2_06625.
(2S,4S)-4-Hydroxy-2,3,4,5-tetrahydrodipicolinate => 2,3,4,5-Tetrahydrodipicolinate. 2,3,4,5-Tetrahydrodipicolinate + NAD+ + H2O <=> (2S,4S)-4-Hydroxy-2,3,4,5-tetrahydrodipicolinate + NADH + H+ (R04198, EC 1.17.1.8). Catalysed by 4-hydroxy-tetrahydrodipicolinate reductase: CELL2_06630.
(2S,4S)-4-Hydroxy-2,3,4,5-tetrahydrodipicolinate => 2,3,4,5-Tetrahydrodipicolinate. 2,3,4,5-Tetrahydrodipicolinate + NADP+ + H2O <=> (2S,4S)-4-Hydroxy-2,3,4,5-tetrahydrodipicolinate + NADPH + H+ (R04199, EC 1.17.1.8). Catalysed by 4-hydroxy-tetrahydrodipicolinate reductase: CELL2_06630.

[Other genes on the map]
CELL2_06615: aspartate-semialdehyde dehydrogenase [K00133; EC 1.2.1.11]

This pathway is Monobactam biosynthesis - Thermotoga sp. Cell2.
KEGG pathway thz00261
Class: Metabolism > Biosynthesis of other secondary metabolites
